One subsystem of Published model iAbaylyiV4, a genome-scale metabolic model of Acinetobacter baylyi ADP1: 1 reaction and 1 gene.
The model file names no subsystems; reactions are grouped by the subsystem or pathway that their identifiers have in BiGG, VMH, KEGG or MetaCyc, so a group may be only a fragment of its pathway.

1. guanine phosphoribosyltransferase
   guanine + prpp → gmp + pyrophosphate  (cytosol)
   Genes: hpt

Subsystem: superpathway of guanine and guanosine salvage